Pathway: O-Antigen repeat unit biosynthesis - Bifidobacterium longum NCC2705
KEGG pathway blo00542
Organism: Bifidobacterium longum NCC2705 (Prokaryotes > Bacteria > Actinomycetota > Bifidobacterium)
Genes are placed on KEGG's reference pathway by orthology. The organism may not use every step.
Class: Metabolism > Glycan biosynthesis and metabolism

[Genes]
* rfe (BL1721): possible undecaprenyl-phosphate alpha-N-acetylglucosaminyltransferase [K02851; EC 2.7.8.33, 2.7.8.35]
